Histidine metabolism in Homo sapiens
Subsystem of MALME_3M (SysBioChalmers/EnzymeConstrained_humanModels), a genome-scale metabolic model of Homo sapiens. It holds 12 reactions and 35 genes.

reaction | equation | compartment | EC | gene rule | PMID
HMR_4428 | H+ + histidine → CO2 + histamine | cytosol | 4.1.1.22, 4.1.1.28 | DDC | 11513473, 6778871
HMR_4429 | histamine + SAM → H+ + N-methylhistamine + SAH | cytosol | 2.1.1.8 | HNMT | -
HMR_4430 | H2O + N-methylhistamine + O2 → H+ + H2O2 + methylimidazole-acetaldehyde + NH3 | cytosol | 1.4.3.4 | MAOB or MAOA | -
HMR_4431 | H2O + methylimidazole-acetaldehyde + NAD+ → 2 H+ + methylimidazoleacetic acid + NADH | cytosol | 1.2.1.5 | ALDH3B1 or ALDH1A3 | -
HMR_8783 | H2O + histamine + O2 → H+ + H2O2 + imidazole-4-acetaldehyde + NH3 | cytosol | 1.4.3.6, 1.4.3.21, 1.4.3.22 | AOC2 | -
HMR_8784 | H2O + imidazole-4-acetaldehyde + NAD+ → 2 H+ + imidazole-4-acetate + NADH | cytosol | 1.2.1.3 | ALDH3A2 or ALDH2 or ALDH1B1 or ALDH9A1 or ALDH7A1 | -
HMR_5337 | GSH + urocanate ⇌ S-[2-carboxy-1-(1H-imidazol-4-yl)ethyl]glutathione | cytosol | 2.5.1.- | COX10 or ARID4B or DHDDS or UBIAD1 or TYW2 | 11669511
HMR_5336 | 2 H+ + H2O + S-[2-carboxy-1-(1H-imidazol-4-yl)ethyl]glutathione ⇌ glutamate + glycine + S-[2-carboxy-1-(1H-imidazol-4-yl)ethyl]-L-cysteine | cytosol | 3.5.1.- | SIRT2 or SIRT6 or ACER3 or SIRT1 or SIRT5 or OARD1 or MACROD1 or NAAA or SIRT3 or NTAQ1 or NTAN1 or MACROD2 or SIRT7 | -
HMR_5338 | acetyl-CoA + S-[2-carboxy-1-(1H-imidazol-4-yl)ethyl]-L-cysteine → CoA + H+ + N-acetyl-S-[2-carboxy-1-(1H-imidazol-4-yl)ethyl]-L-cysteine | cytosol | 2.3.1.199 | ELOVL5 or ELOVL1 or ELOVL4 or ELOVL6 or ELOVL2 | 8898873, 11669511
HMR_5339 | H2O + N-acetyl-S-[2-carboxy-1-(1H-imidazol-4-yl)ethyl]-L-cysteine ⇌ acetate + S-[2-carboxy-1-(1H-imidazol-4-yl)ethyl]-L-cysteine | cytosol | 3.5.1.- | SIRT2 or SIRT6 or ACER3 or SIRT1 or SIRT5 or OARD1 or MACROD1 or NAAA or SIRT3 or NTAQ1 or NTAN1 or MACROD2 or SIRT7 | 11669511, 8898873
HMR_5340 | H2O + S-[2-carboxy-1-(1H-imidazol-4-yl)ethyl]-L-cysteine → NH4+ + S-[2-carboxy-1-(1H-imidazol-4-yl)ethyl]-3-thiolactate | cytosol | 3.5.1.- | SIRT2 or SIRT6 or ACER3 or SIRT1 or SIRT5 or OARD1 or MACROD1 or NAAA or SIRT3 or NTAQ1 or NTAN1 or MACROD2 or SIRT7 | 11669511
HMR_8786 | H2O + imidazole-4-acetaldehyde + NAD+ → 2 H+ + imidazole-4-acetate + NADH | mitochondria | 1.2.1.4, 1.2.1.5 | ALDH2 or ALDH1B1 or ALDH7A1 | -